One subsystem of AGORA2 Escherichia coli E128010, a genome-scale metabolic model of Escherichia coli E128010, version 2.01: 1152 reactions (part 3 of 5).

453. Glucuronate transport in via proton symport Dihydroxyvoriconazole Glucuronide, periplasmatic
   Dihydroxyvoriconazole Glucuronide [periplasm] + H+ [periplasm] -> Dihydroxyvoriconazole Glucuronide [cytosol] + H+ [cytosol]

454. beta-glucuronidase reaction product export Dihydroxyvoriconazole, periplasmatic
   Dihydroxyvoriconazole [cytosol] -> Dihydroxyvoriconazole [periplasm]

455. Dihydroxyvoriconazole diffusion extracellular to periplasm
   Dihydroxyvoriconazole [extracellular space] <-> Dihydroxyvoriconazole [periplasm]

456. 2-deoxy-D-ribose diffusion extracellular to periplasm
   2-deoxy-D-ribose [extracellular space] <-> 2-deoxy-D-ribose [periplasm]

457. Deoxyribose transport via ABC system, periplasmatic
   ATP [cytosol] + 2-deoxy-D-ribose [periplasm] + H2O [cytosol] -> ADP [cytosol] + 2-deoxy-D-ribose [cytosol] + H+ [cytosol] + phosphate [cytosol]

458. Deoxyuridine diffusion extracellular to periplasm
   Deoxyuridine [extracellular space] <-> Deoxyuridine [periplasm]

459. deoxyuridine transport in via proton symport, periplasmatic
   Deoxyuridine [periplasm] + H+ [periplasm] -> Deoxyuridine [cytosol] + H+ [cytosol]

460. Dextrorphan O-Glucuronide diffusion extracellular to periplasm
   Dextrorphan O-Glucuronide [extracellular space] <-> Dextrorphan O-Glucuronide [periplasm]

461. Glucuronate transport in via proton symport Dextrorphan O-Glucuronide, periplasmatic
   Dextrorphan O-Glucuronide [periplasm] + H+ [periplasm] -> Dextrorphan O-Glucuronide [cytosol] + H+ [cytosol]

462. beta-glucuronidase reaction product export Dextrorphan, periplasmatic
   Dextrorphan [cytosol] -> Dextrorphan [periplasm]

463. Dextrorphan diffusion extracellular to periplasm
   Dextrorphan [extracellular space] <-> Dextrorphan [periplasm]

464. Efavirenz Glucuronide diffusion extracellular to periplasm
   Efavirenz Glucuronide [extracellular space] <-> Efavirenz Glucuronide [periplasm]

465. Glucuronate transport in via proton symport Efavirenz Glucuronide, periplasmatic
   Efavirenz Glucuronide [periplasm] + H+ [periplasm] -> Efavirenz Glucuronide [cytosol] + H+ [cytosol]

466. beta-glucuronidase reaction product export Efavirenz, periplasmatic
   Efavirenz [cytosol] -> Efavirenz [periplasm]

467. Efavirenz diffusion extracellular to periplasm
   Efavirenz [extracellular space] <-> Efavirenz [periplasm]

468. Eltrombopag Glucuronide (M2) diffusion extracellular to periplasm
   Eltrombopag Glucuronide (M2) [extracellular space] <-> Eltrombopag Glucuronide (M2) [periplasm]

469. Glucuronate transport in via proton symport Eltrombopag Glucuronide (M2), periplasmatic
   Eltrombopag Glucuronide (M2) [periplasm] + H+ [periplasm] -> Eltrombopag Glucuronide (M2) [cytosol] + H+ [cytosol]

470. Eltrombopag M3 (Glucuronide Conjugate) diffusion extracellular to periplasm
   Eltrombopag M3 (Glucuronide Conjugate) [extracellular space] <-> Eltrombopag M3 (Glucuronide Conjugate) [periplasm]

471. Glucuronate transport in via proton symport Eltrombopag M3 (Glucuronide Conjugate), periplasmatic
   Eltrombopag M3 (Glucuronide Conjugate) [periplasm] + H+ [periplasm] -> Eltrombopag M3 (Glucuronide Conjugate) [cytosol] + H+ [cytosol]

472. Eltrombopag M4 (Glucuronide Conjugate) diffusion extracellular to periplasm
   Eltrombopag M4 (Glucuronide Conjugate) [extracellular space] <-> Eltrombopag M4 (Glucuronide Conjugate) [periplasm]

473. Glucuronate transport in via proton symport Eltrombopag M4 (Glucuronide Conjugate), periplasmatic
   Eltrombopag M4 (Glucuronide Conjugate) [periplasm] + H+ [periplasm] -> Eltrombopag M4 (Glucuronide Conjugate) [cytosol] + H+ [cytosol]

474. beta-glucuronidase reaction product export Eltrombopag, periplasmatic
   Eltrombopag [cytosol] -> Eltrombopag [periplasm]

475. Eltrombopag diffusion extracellular to periplasm
   Eltrombopag [extracellular space] <-> Eltrombopag [periplasm]

476. 17beta-estradiol 3-glucosiduronic acid diffusion extracellular to periplasm
   17beta-estradiol 3-glucosiduronic acid [extracellular space] <-> 17beta-estradiol 3-glucosiduronic acid [periplasm]

477. Glucuronate transport in via proton symport estradiol-17-glucuronide, periplasmatic
   17beta-estradiol 3-glucosiduronic acid [periplasm] + H+ [periplasm] -> 17beta-estradiol 3-glucosiduronic acid [cytosol] + H+ [cytosol]

478. beta-glucuronidase reaction product export estradiol, periplasmatic
   Estradiol c [cytosol] -> Estradiol c [periplasm]

479. estradiol diffusion extracellular to periplasm
   Estradiol c [extracellular space] <-> Estradiol c [periplasm]

480. 16-Glucuronide-estriol diffusion extracellular to periplasm
   16-Glucuronide-estriol [extracellular space] <-> 16-Glucuronide-estriol [periplasm]

481. Glucuronate transport in via proton symport estriol-16-glucuronide, periplasmatic
   16-Glucuronide-estriol [periplasm] + H+ [periplasm] -> 16-Glucuronide-estriol [cytosol] + H+ [cytosol]

482. beta-glucuronidase reaction product export estriol, periplasmatic
   Estriol c [cytosol] -> Estriol c [periplasm]

483. estriol diffusion extracellular to periplasm
   Estriol c [extracellular space] <-> Estriol c [periplasm]

484. estrone 3-glucosiduronic acid diffusion extracellular to periplasm
   estrone 3-glucosiduronic acid [extracellular space] <-> estrone 3-glucosiduronic acid [periplasm]

485. Glucuronate transport in via proton symport Estrone-3-glucuronide, periplasmatic
   estrone 3-glucosiduronic acid [periplasm] + H+ [periplasm] -> estrone 3-glucosiduronic acid [cytosol] + H+ [cytosol]

486. estrone diffusion extracellular to periplasm
   Estrone cytosol [extracellular space] <-> Estrone cytosol [periplasm]

487. beta-glucuronidase reaction product export estrone, periplasmatic
   Estrone cytosol [cytosol] -> Estrone cytosol [periplasm]

488. etha[c] diffusion extracellular to periplasm
   Ethanolamine [extracellular space] <-> Ethanolamine [periplasm]

489. Ethanolamine transport in via proton symport, periplasmatic
   Ethanolamine [periplasm] + H+ [periplasm] -> Ethanolamine [cytosol] + H+ [cytosol]

490. ethanesulfonate diffusion extracellular to periplasm
   ethanesulfonate [extracellular space] <-> ethanesulfonate [periplasm]

491. ethanesulfonate transport via ABC system, periplasmatic
   ATP [cytosol] + ethanesulfonate [periplasm] + H2O [cytosol] -> ADP [cytosol] + ethanesulfonate [cytosol] + H+ [cytosol] + phosphate [cytosol]

492. ethanol diffusion extracellular to periplasm
   Ethanol [extracellular space] <-> Ethanol [periplasm]

493. ethanol reversible transport via proton symport, periplasmatic
   Ethanol [periplasm] + H+ [periplasm] <-> Ethanol [cytosol] + H+ [cytosol]

494. Ezetimibe Glucuronide diffusion extracellular to periplasm
   Ezetimibe Glucuronide [extracellular space] <-> Ezetimibe Glucuronide [periplasm]

495. Glucuronate transport in via proton symport Ezetimibe Glucuronide, periplasmatic
   Ezetimibe Glucuronide [periplasm] + H+ [periplasm] -> Ezetimibe Glucuronide [cytosol] + H+ [cytosol]

496. beta-glucuronidase reaction product export Ezetimibe, periplasmatic
   Ezetimibe [cytosol] -> Ezetimibe [periplasm]

497. Ezetimibe diffusion extracellular to periplasm
   Ezetimibe [extracellular space] <-> Ezetimibe [periplasm]

498. formaldehyde diffusion extracellular to periplasm
   formaldehyde [extracellular space] <-> formaldehyde [periplasm]

499. Free Diffusion, periplasmatic
   formaldehyde [periplasm] <-> formaldehyde [cytosol]

500. 5-Fluorocytosine diffusion extracellular to periplasm
   5-Fluorocytosine [extracellular space] <-> 5-Fluorocytosine [periplasm]

501. 5-fluorocytosine transport via Faciliated Diffusion, periplasmatic
   5-Fluorocytosine [periplasm] <-> 5-Fluorocytosine [cytosol]

502. Fe2+ diffusion extracellular to periplasm
   Fe2+ [extracellular space] <-> Fe2+ [periplasm]

503. iron (II) transport via ABC system, periplasmatic
   ATP [cytosol] + Fe2+ [periplasm] + H2O [cytosol] -> ADP [cytosol] + Fe2+ [cytosol] + H+ [cytosol] + phosphate [cytosol]

504. Fe3+ diffusion extracellular to periplasm
   Fe3+ [extracellular space] <-> Fe3+ [periplasm]

505. iron (III) transport via ABC system, periplasmatic, EC 3.6.3.30
   ATP [cytosol] + Fe3+ [periplasm] + H2O [cytosol] -> ADP [cytosol] + Fe3+ [cytosol] + H+ [cytosol] + phosphate [cytosol]

506. iron III transport, periplasmatic
   Fe3+ [periplasm] -> Fe3+ [cytosol]

507. Ferrichrome diffusion extracellular to periplasm
   Ferrichrome [extracellular space] <-> Ferrichrome [periplasm]

508. Ferrichrome transport via ABC module, periplasmatic, EC 3.6.3.34
   ATP [cytosol] + Ferrichrome [periplasm] + H2O [cytosol] -> ADP [cytosol] + Ferrichrome [cytosol] + H+ [cytosol] + phosphate [cytosol]

509. Folate secretion, periplasmatic
   Folate [cytosol] -> Folate [periplasm]

510. Folate diffusion extracellular to periplasm
   Folate [extracellular space] <-> Folate [periplasm]

511. Formate diffusion extracellular to periplasm
   Formate [extracellular space] <-> Formate [periplasm]

512. formate transport in via proton symport, periplasmatic
   Formate [periplasm] + H+ [periplasm] <-> Formate [cytosol] + H+ [cytosol]

513. D-Fructuronate diffusion extracellular to periplasm
   D-Fructuronate [extracellular space] <-> D-Fructuronate [periplasm]

514. D-fructuronate transport via proton symport, reversible, periplasmatic
   D-Fructuronate [periplasm] + H+ [periplasm] <-> D-Fructuronate [cytosol] + H+ [cytosol]

515. D-Fructose diffusion extracellular to periplasm
   D-Fructose [extracellular space] <-> D-Fructose [periplasm]

516. D-fructose transport via PEP:Pyr PTS, periplasmatic
   D-Fructose [periplasm] + Phosphoenolpyruvate [cytosol] -> D-Fructose 1-phosphate [cytosol] + Pyruvate [cytosol]

517. L-Fucose 1-phosphate diffusion extracellular to periplasm
   L-Fucose 1-phosphate [extracellular space] <-> L-Fucose 1-phosphate [periplasm]

518. Fucose 1-phosphate transport via phosphate antiport, periplasmatic
   L-Fucose 1-phosphate [periplasm] + 2 phosphate [cytosol] <-> L-Fucose 1-phosphate [cytosol] + 2 phosphate [periplasm]

519. Fumarate diffusion extracellular to periplasm
   Fumarate [extracellular space] <-> Fumarate [periplasm]

520. Fumarate transport via proton symport (2 H), periplasmatic
   Fumarate [periplasm] + 2 H+ [periplasm] -> Fumarate [cytosol] + 2 H+ [cytosol]

521. Fumarate transport via diffusion, periplasmatic
   Fumarate [cytosol] <-> Fumarate [periplasm]

522. fumarate irreversible transport via symport, periplasmatic
   Fumarate [periplasm] + H+ [periplasm] -> Fumarate [cytosol] + H+ [cytosol]

523. fluvstatin-glucuronide diffusion extracellular to periplasm
   fluvstatin-glucuronide [extracellular space] <-> fluvstatin-glucuronide [periplasm]

524. Glucuronate transport in via proton symport fluvstatin-glucuronide, periplasmatic
   fluvstatin-glucuronide [periplasm] + H+ [periplasm] -> fluvstatin-glucuronide [cytosol] + H+ [cytosol]

525. des-isopropyl-dihydro-fluvastatin-tetranor-glucuronide diffusion extracellular to periplasm
   des-isopropyl-dihydro-fluvastatin-tetranor-glucuronide [extracellular space] <-> des-isopropyl-dihydro-fluvastatin-tetranor-glucuronide [periplasm]

526. Glucuronate transport in via proton symport des-isopropyl-dihydro-fluvastatin-tetranor-glucuronide, periplasmatic
   des-isopropyl-dihydro-fluvastatin-tetranor-glucuronide [periplasm] + H+ [periplasm] -> des-isopropyl-dihydro-fluvastatin-tetranor-glucuronide [cytosol] + H+ [cytosol]

527. beta-glucuronidase reaction product export des-isopropyl-dihydro-fluvastatin-tetranor, periplasmatic
   des-isopropyl-dihydro-fluvastatin-tetranor [cytosol] -> des-isopropyl-dihydro-fluvastatin-tetranor [periplasm]

528. des-isopropyl-dihydro-fluvastatin-tetranor diffusion extracellular to periplasm
   des-isopropyl-dihydro-fluvastatin-tetranor [extracellular space] <-> des-isopropyl-dihydro-fluvastatin-tetranor [periplasm]

529. beta-glucuronidase reaction product export fluvastatin, periplasmatic
   fluvastatin [cytosol] -> fluvastatin [periplasm]

530. fluvastatin diffusion extracellular to periplasm
   fluvastatin [extracellular space] <-> fluvastatin [periplasm]

531. D-Glucose 6-phosphate diffusion extracellular to periplasm
   D-Glucose 6-phosphate [extracellular space] <-> D-Glucose 6-phosphate [periplasm]

532. Glucose-6-phosphate transport via phosphate antiport, periplasmatic
   D-Glucose 6-phosphate [periplasm] + 2 phosphate [cytosol] -> D-Glucose 6-phosphate [cytosol] + 2 phosphate [periplasm]

533. D-Galactonate diffusion extracellular to periplasm
   D-Galactonate [extracellular space] <-> D-Galactonate [periplasm]

534. D-galactonate transport via proton symport, reversible, periplasmatic
   D-Galactonate [periplasm] + H+ [periplasm] <-> D-Galactonate [cytosol] + H+ [cytosol]

535. D-Galactarate diffusion extracellular to periplasm
   D-Galactarate [extracellular space] <-> D-Galactarate [periplasm]

536. galactarate transport in via proton symport, periplasmatic
   D-Galactarate [periplasm] + H+ [periplasm] <-> D-Galactarate [cytosol] + H+ [cytosol]

537. galactitol diffusion extracellular to periplasm
   galactitol [extracellular space] <-> galactitol [periplasm]

538. Galactitol transport via PEP:Pyr PTS, periplasmatic
   galactitol [periplasm] + Phosphoenolpyruvate [cytosol] -> Galactitol 1-phosphate [cytosol] + Pyruvate [cytosol]

539. galacturonate transport in via proton symport, periplasmatic
   D-Galacturonate [cytosol] + H+ [cytosol] <-> D-Galacturonate [periplasm] + H+ [periplasm]

540. D-Galacturonate diffusion extracellular to periplasm
   D-Galacturonate [extracellular space] <-> D-Galacturonate [periplasm]

541. D-Galactose diffusion extracellular to periplasm
   D-Galactose [extracellular space] <-> D-Galactose [periplasm]

542. D-galactose transport via ABC system, periplasmatic, EC 3.6.3.17
   ATP [cytosol] + D-Galactose [periplasm] + H2O [cytosol] -> ADP [cytosol] + D-Galactose [cytosol] + H+ [cytosol] + phosphate [cytosol]

543. Galactose Transport (Uniport), periplasmatic
   D-Galactose [periplasm] <-> D-Galactose [cytosol]

544. D-Galactose Transport via Proton Symport, periplasmatic
   D-Galactose [periplasm] + 2 H+ [periplasm] -> D-Galactose [cytosol] + 2 H+ [cytosol]

545. D-Glucosamine diffusion extracellular to periplasm
   D-Glucosamine [extracellular space] <-> D-Glucosamine [periplasm]

546. D-glucosamine transport via PEP:Pyr PTS, periplasmatic
   D-Glucosamine [periplasm] + Phosphoenolpyruvate [cytosol] -> D-Glucosamine 6-phosphate [cytosol] + Pyruvate [cytosol]

547. gamma-butyrobetaine transport, periplasmatic
   gamma-butyrobetaine [cytosol] -> gamma-butyrobetaine [periplasm]

548. Glycocholate diffusion extracellular to periplasm
   glycocholate [extracellular space] <-> glycocholate [periplasm]

549. glucuronide-conjugate of 3-methoxy-acetaminophen diffusion extracellular to periplasm
   glucuronide-conjugate of 3-methoxy-acetaminophen [extracellular space] <-> glucuronide-conjugate of 3-methoxy-acetaminophen [periplasm]

550. Glucuronate transport in via proton symport glucuronide-conjugate of 3-methoxy-acetaminophen, periplasmatic
   glucuronide-conjugate of 3-methoxy-acetaminophen [periplasm] + H+ [periplasm] -> glucuronide-conjugate of 3-methoxy-acetaminophen [cytosol] + H+ [cytosol]

551. D-gluconate diffusion extracellular to periplasm
   D-gluconate [extracellular space] <-> D-gluconate [periplasm]

552. D-gluconate transport via proton symport, reversible, periplasmatic
   D-gluconate [periplasm] + H+ [periplasm] <-> D-gluconate [cytosol] + H+ [cytosol]

553. D-glucarate(2-) diffusion extracellular to periplasm
   D-glucarate(2-) [extracellular space] <-> D-glucarate(2-) [periplasm]

554. glucarate transport in via proton symport, periplasmatic
   D-glucarate(2-) [periplasm] + H+ [periplasm] <-> D-glucarate(2-) [cytosol] + H+ [cytosol]

555. D-glucuronate diffusion extracellular to periplasm
   D-glucuronate [extracellular space] <-> D-glucuronate [periplasm]

556. glucuronate transport in via proton symport, periplasmatic
   D-glucuronate [periplasm] + H+ [periplasm] <-> D-glucuronate [cytosol] + H+ [cytosol]

557. D-glucose diffusion extracellular to periplasm
   D-glucose [extracellular space] <-> D-glucose [periplasm]

558. D-glucose transport via ABC system, periplasmatic, EC 3.6.3.17
   ATP [cytosol] + D-glucose [periplasm] + H2O [cytosol] -> ADP [cytosol] + D-glucose [cytosol] + H+ [cytosol] + phosphate [cytosol]

559. D-glucose transport via PEP:Pyr PTS, periplasmatic
   D-glucose [periplasm] + Phosphoenolpyruvate [cytosol] -> D-Glucose 6-phosphate [cytosol] + Pyruvate [cytosol]

560. L-glutamine diffusion extracellular to periplasm
   L-glutamine [extracellular space] <-> L-glutamine [periplasm]

561. L-glutamine transport via ABC system, periplasmatic, EC 3.6.3.21
   ATP [cytosol] + L-glutamine [periplasm] + H2O [cytosol] -> ADP [cytosol] + L-glutamine [cytosol] + H+ [cytosol] + phosphate [cytosol]

562. L-glutamine reversible transport via proton symport, periplasmatic
   L-glutamine [periplasm] + H+ [periplasm] <-> L-glutamine [cytosol] + H+ [cytosol]

563. Galantamine Glucuronide diffusion extracellular to periplasm
   Galantamine Glucuronide [extracellular space] <-> Galantamine Glucuronide [periplasm]

564. Glucuronate transport in via proton symport Galantamine Glucuronide, periplasmatic
   Galantamine Glucuronide [periplasm] + H+ [periplasm] -> Galantamine Glucuronide [cytosol] + H+ [cytosol]

565. beta-glucuronidase reaction product export Galantamine, periplasmatic
   Galantamine [cytosol] -> Galantamine [periplasm]

566. Galantamine diffusion extracellular to periplasm
   Galantamine [extracellular space] <-> Galantamine [periplasm]

567. L-glutamate diffusion extracellular to periplasm
   L-glutamate [extracellular space] <-> L-glutamate [periplasm]

568. L-glutamate transport via ABC system, periplasmatic, EC 3.6.3.21
   ATP [cytosol] + L-glutamate [periplasm] + H2O [cytosol] -> ADP [cytosol] + L-glutamate [cytosol] + H+ [cytosol] + phosphate [cytosol]

569. L-glutamate transport in via proton symport, periplasmatic
   L-glutamate [periplasm] + H+ [periplasm] -> L-glutamate [cytosol] + H+ [cytosol]

570. Major Facilitator (Mfs) Tcdb:2.A.18.6.3, periplasmatic
   L-glutamate [periplasm] + Sodium [periplasm] -> L-glutamate [cytosol] + Sodium [cytosol]

571. Glycyl-L-asparagine diffusion extracellular to periplasm
   Glycyl-L-asparagine [extracellular space] <-> Glycyl-L-asparagine [periplasm]

572. Glycyl-L-asparagine transport via ABC system, periplasmatic
   ATP [cytosol] + Glycyl-L-asparagine [periplasm] + H2O [cytosol] -> ADP [cytosol] + Glycyl-L-asparagine [cytosol] + H+ [cytosol] + phosphate [cytosol]

573. Glycyl-L-aspartate diffusion extracellular to periplasm
   Glycyl-L-aspartate [extracellular space] <-> Glycyl-L-aspartate [periplasm]

574. Glycyl-L-aspartate transport via ABC system, periplasmatic
   ATP [cytosol] + Glycyl-L-aspartate [periplasm] + H2O [cytosol] -> ADP [cytosol] + Glycyl-L-aspartate [cytosol] + H+ [cytosol] + phosphate [cytosol]

575. glycine betaine diffusion extracellular to periplasm
   glycine betaine [extracellular space] <-> glycine betaine [periplasm]

576. Glycine betaine transport via ABC system, periplasmatic
   ATP [cytosol] + glycine betaine [periplasm] + H2O [cytosol] -> ADP [cytosol] + glycine betaine [cytosol] + H+ [cytosol] + phosphate [cytosol]

577. Glycine betaine transport via proton symport, reversible, periplasmatic
   glycine betaine [periplasm] + H+ [periplasm] <-> glycine betaine [cytosol] + H+ [cytosol]

578. Glycerol 3-phosphate diffusion extracellular to periplasm
   Glycerol 3-phosphate [extracellular space] <-> Glycerol 3-phosphate [periplasm]

579. sn-Glycerol 3-phosphate transport via ABC system, periplasmatic, EC 3.6.3.20
   ATP [cytosol] + Glycerol 3-phosphate [periplasm] + H2O [cytosol] -> ADP [cytosol] + Glycerol 3-phosphate [cytosol] + H+ [cytosol] + phosphate [cytosol]

580. glycerol-3-phosphate transport in via proton symport irreversible, periplasmatic
   Glycerol 3-phosphate [periplasm] + H+ [periplasm] -> Glycerol 3-phosphate [cytosol] + H+ [cytosol]

581. Gly-Cys diffusion extracellular to periplasm
   Gly-Cys [extracellular space] <-> Gly-Cys [periplasm]

582. Gly-Cys ABC transporter, periplasmatic
   ATP [cytosol] + Gly-Cys [periplasm] + H2O [cytosol] -> ADP [cytosol] + Gly-Cys [cytosol] + H+ [cytosol] + phosphate [cytosol]

583. Glycerol diffusion extracellular to periplasm
   Glycerol [extracellular space] <-> Glycerol [periplasm]

584. Glycerol Transport via Channel, periplasmatic
   Glycerol [cytosol] <-> Glycerol [periplasm]

585. Glycyl-L-glutamine diffusion extracellular to periplasm
   Glycyl-L-glutamine [extracellular space] <-> Glycyl-L-glutamine [periplasm]

586. Glycyl-L-glutamine transport via ABC system, periplasmatic
   ATP [cytosol] + Glycyl-L-glutamine [periplasm] + H2O [cytosol] -> ADP [cytosol] + Glycyl-L-glutamine [cytosol] + H+ [cytosol] + phosphate [cytosol]

587. Glycyl-L-glutamate diffusion extracellular to periplasm
   Glycyl-L-glutamate [extracellular space] <-> Glycyl-L-glutamate [periplasm]

588. Glycyl-L-glutamate transport via ABC system, periplasmatic
   ATP [cytosol] + Glycyl-L-glutamate [periplasm] + H2O [cytosol] -> ADP [cytosol] + Glycyl-L-glutamate [cytosol] + H+ [cytosol] + phosphate [cytosol]

589. Glycylleucine diffusion extracellular to periplasm
   Glycylleucine [extracellular space] <-> Glycylleucine [periplasm]

590. Transport of Glycylleucine by the Apical Pept1 Amino Acid Transporters, periplasmatic
   Glycylleucine [periplasm] + H+ [periplasm] -> Glycylleucine [cytosol] + H+ [cytosol]

591. Glycyl-L-methionine diffusion extracellular to periplasm
   Glycyl-L-methionine [extracellular space] <-> Glycyl-L-methionine [periplasm]

592. Glycyl-L-methionine transport via ABC system, periplasmatic
   ATP [cytosol] + Glycyl-L-methionine [periplasm] + H2O [cytosol] -> ADP [cytosol] + Glycyl-L-methionine [cytosol] + H+ [cytosol] + phosphate [cytosol]

593. Glycylphenylalanine diffusion extracellular to periplasm
   Glycylphenylalanine [extracellular space] <-> Glycylphenylalanine [periplasm]

594. Glycyl-L-phenylalanine transport via ABC system, periplasmatic
   ATP [cytosol] + Glycylphenylalanine [periplasm] + H2O [cytosol] -> ADP [cytosol] + Glycylphenylalanine [cytosol] + H+ [cytosol] + phosphate [cytosol]

595. Glycylproline diffusion extracellular to periplasm
   Glycylproline [extracellular space] <-> Glycylproline [periplasm]

596. Glycyl-L-proline transport via ABC system, periplasmatic
   ATP [cytosol] + Glycylproline [periplasm] + H2O [cytosol] -> ADP [cytosol] + Glycylproline [cytosol] + H+ [cytosol] + phosphate [cytosol]

597. Glycyl-L-tyrosine diffusion extracellular to periplasm
   Glycyl-L-tyrosine [extracellular space] <-> Glycyl-L-tyrosine [periplasm]

598. Glycyl-L-tyrosine transport via ABC system, periplasmatic
   ATP [cytosol] + Glycyl-L-tyrosine [periplasm] + H2O [cytosol] -> ADP [cytosol] + Glycyl-L-tyrosine [cytosol] + H+ [cytosol] + phosphate [cytosol]

599. Glycine diffusion extracellular to periplasm
   Glycine [extracellular space] <-> Glycine [periplasm]

600. Glycine Reversible Transport via Proton Symport, periplasmatic
   Glycine [periplasm] + H+ [periplasm] <-> Glycine [cytosol] + H+ [cytosol]

601. Gemfibrozil 1-O-Beta-Glucuronide diffusion extracellular to periplasm
   Gemfibrozil 1-O-Beta-Glucuronide [extracellular space] <-> Gemfibrozil 1-O-Beta-Glucuronide [periplasm]

602. Glucuronate transport in via proton symport Gemfibrozil 1-O-Beta-Glucuronide, periplasmatic
   Gemfibrozil 1-O-Beta-Glucuronide [periplasm] + H+ [periplasm] -> Gemfibrozil 1-O-Beta-Glucuronide [cytosol] + H+ [cytosol]

603. M3 Glucuronide diffusion extracellular to periplasm
   M3 Glucuronide [extracellular space] <-> M3 Glucuronide [periplasm]

604. Glucuronate transport in via proton symport M3 Glucuronide, periplasmatic
   M3 Glucuronide [periplasm] + H+ [periplasm] -> M3 Glucuronide [cytosol] + H+ [cytosol]

605. beta-glucuronidase reaction product export Gemfibrozil M3 (Benzoic Acid Metabolite), periplasmatic
   Gemfibrozil M3 (Benzoic Acid Metabolite) [cytosol] -> Gemfibrozil M3 (Benzoic Acid Metabolite) [periplasm]

606. Gemfibrozil M3 (Benzoic Acid Metabolite) diffusion extracellular to periplasm
   Gemfibrozil M3 (Benzoic Acid Metabolite) [extracellular space] <-> Gemfibrozil M3 (Benzoic Acid Metabolite) [periplasm]

607. M2 Glucuronide diffusion extracellular to periplasm
   M2 Glucuronide [extracellular space] <-> M2 Glucuronide [periplasm]

608. Glucuronate transport in via proton symport M2 Glucuronide, periplasmatic
   M2 Glucuronide [periplasm] + H+ [periplasm] -> M2 Glucuronide [cytosol] + H+ [cytosol]

609. beta-glucuronidase reaction product export Gemfibrozil M2 (Benzyl Alcohol Metabolite), periplasmatic
   Gemfibrozil M2 (Benzyl Alcohol Metabolite) [cytosol] -> Gemfibrozil M2 (Benzyl Alcohol Metabolite) [periplasm]

610. Gemfibrozil M2 (Benzyl Alcohol Metabolite) diffusion extracellular to periplasm
   Gemfibrozil M2 (Benzyl Alcohol Metabolite) [extracellular space] <-> Gemfibrozil M2 (Benzyl Alcohol Metabolite) [periplasm]

611. M1 Glucuronide diffusion extracellular to periplasm
   M1 Glucuronide [extracellular space] <-> M1 Glucuronide [periplasm]

612. Glucuronate transport in via proton symport M1 Glucuronide, periplasmatic
   M1 Glucuronide [periplasm] + H+ [periplasm] -> M1 Glucuronide [cytosol] + H+ [cytosol]

613. beta-glucuronidase reaction product export Gemfibrozil M1 (4-Ring Hydroxylated Metabolite), periplasmatic
   Gemfibrozil M1 (4-Ring Hydroxylated Metabolite) [cytosol] -> Gemfibrozil M1 (4-Ring Hydroxylated Metabolite) [periplasm]

614. Gemfibrozil M1 (4-Ring Hydroxylated Metabolite) diffusion extracellular to periplasm
   Gemfibrozil M1 (4-Ring Hydroxylated Metabolite) [extracellular space] <-> Gemfibrozil M1 (4-Ring Hydroxylated Metabolite) [periplasm]

615. beta-glucuronidase reaction product export Gemfibrozil, periplasmatic
   Gemfibrozil [cytosol] -> Gemfibrozil [periplasm]

616. Gemfibrozil diffusion extracellular to periplasm
   Gemfibrozil [extracellular space] <-> Gemfibrozil [periplasm]

617. Guanosine diffusion extracellular to periplasm
   Guanosine [extracellular space] <-> Guanosine [periplasm]

618. Guanosine Transport in via Proton Symport Reversible, periplasmatic
   Guanosine [periplasm] + H+ [periplasm] <-> Guanosine [cytosol] + H+ [cytosol]

619. glucuronide-thiomethyl-acetaminophen conjugate diffusion extracellular to periplasm
   glucuronide-thiomethyl-acetaminophen conjugate [extracellular space] <-> glucuronide-thiomethyl-acetaminophen conjugate [periplasm]

620. Glucuronate transport in via proton symport glucuronide-thiomethyl-acetaminophen conjugate, periplasmatic
   glucuronide-thiomethyl-acetaminophen conjugate [periplasm] + H+ [periplasm] -> glucuronide-thiomethyl-acetaminophen conjugate [cytosol] + H+ [cytosol]

621. Water diffusion extracellular to periplasm
   H2O [extracellular space] <-> H2O [periplasm]

622. H2O Transport via Diffusion, periplasmatic
   H2O [periplasm] <-> H2O [cytosol]

623. hydrogen transport, periplasmatic
   Hydrogen [cytosol] <-> Hydrogen [periplasm]

624. Hydrogen diffusion extracellular to periplasm
   Hydrogen [extracellular space] <-> Hydrogen [periplasm]

625. Hexadecanoate (n-C16:0) diffusion extracellular to periplasm
   Hexadecanoate (n-C16:0) [extracellular space] <-> Hexadecanoate (n-C16:0) [periplasm]

626. Hexadecanoate transport via proton symport, periplasmatic
   H+ [periplasm] + Hexadecanoate (n-C16:0) [periplasm] -> H+ [cytosol] + Hexadecanoate (n-C16:0) [cytosol]

627. hexanesulfonate diffusion extracellular to periplasm
   hexanesulfonate [extracellular space] <-> hexanesulfonate [periplasm]

628. hexanesulfonate transport via ABC system, periplasmatic
   ATP [cytosol] + H2O [cytosol] + hexanesulfonate [periplasm] -> ADP [cytosol] + H+ [cytosol] + hexanesulfonate [cytosol] + phosphate [cytosol]

629. Mercury (Hg+2) ABC transporter, periplasmatic
   ATP [cytosol] + H2O [cytosol] + Hg2+ [cytosol] -> ADP [cytosol] + H+ [cytosol] + Hg2+ [periplasm] + phosphate [cytosol]

630. Hg2+ diffusion extracellular to periplasm
   Hg2+ [extracellular space] <-> Hg2+ [periplasm]

631. L-histidine diffusion extracellular to periplasm
   L-histidine [extracellular space] <-> L-histidine [periplasm]

632. Transport of L-Histidine by Y+ Transporter, periplasmatic
   L-histidine [cytosol] <-> L-histidine [periplasm]

633. L-histidine transport via ABC system, periplasmatic, EC 3.6.3.21
   ATP [cytosol] + H2O [cytosol] + L-histidine [periplasm] -> ADP [cytosol] + H+ [cytosol] + L-histidine [cytosol] + phosphate [cytosol]

634. L histidine transport in via proton symport, periplasmatic
   H+ [periplasm] + L-histidine [periplasm] -> H+ [cytosol] + L-histidine [cytosol]

635. Hesperetin 3,7-Diglucuronide diffusion extracellular to periplasm
   Hesperetin 3,7-Diglucuronide [extracellular space] <-> Hesperetin 3,7-Diglucuronide [periplasm]

636. Glucuronate transport in via proton symport Hesperetin 3 7-Diglucuronide, periplasmatic
   H+ [periplasm] + Hesperetin 3,7-Diglucuronide [periplasm] -> H+ [cytosol] + Hesperetin 3,7-Diglucuronide [cytosol]

637. Hesperetin 3-O-Glucuronide 7-Sulfate diffusion extracellular to periplasm
   Hesperetin 3-O-Glucuronide 7-Sulfate [extracellular space] <-> Hesperetin 3-O-Glucuronide 7-Sulfate [periplasm]

638. Glucuronate transport in via proton symport Hesperetin 3-O-Glucuronide 7-Sulfate, periplasmatic
   H+ [periplasm] + Hesperetin 3-O-Glucuronide 7-Sulfate [periplasm] -> H+ [cytosol] + Hesperetin 3-O-Glucuronide 7-Sulfate [cytosol]

639. Hesperetin 3-O-Glucuronide (Aglycone Of Hesperidin) diffusion extracellular to periplasm
   Hesperetin 3-O-Glucuronide (Aglycone Of Hesperidin) [extracellular space] <-> Hesperetin 3-O-Glucuronide (Aglycone Of Hesperidin) [periplasm]

640. Glucuronate transport in via proton symport Hesperetin 3-O-Glucuronide (Aglycone Of Hesperidin), periplasmatic
   H+ [periplasm] + Hesperetin 3-O-Glucuronide (Aglycone Of Hesperidin) [periplasm] -> H+ [cytosol] + Hesperetin 3-O-Glucuronide (Aglycone Of Hesperidin) [cytosol]

641. beta-glucuronidase reaction product export Hesperetin 3-O-Glucuronide (Aglycone Of Hesperidin), periplasmatic
   Hesperetin 3-O-Glucuronide (Aglycone Of Hesperidin) [cytosol] -> Hesperetin 3-O-Glucuronide (Aglycone Of Hesperidin) [periplasm]

642. beta-glucuronidase reaction product export Hesperetin 3-O-Sulfate, periplasmatic
   Hesperetin 3-O-Sulfate [cytosol] -> Hesperetin 3-O-Sulfate [periplasm]

643. Hesperetin 3-O-Sulfate diffusion extracellular to periplasm
   Hesperetin 3-O-Sulfate [extracellular space] <-> Hesperetin 3-O-Sulfate [periplasm]

644. Hesperetin 7-O-Glucuronide 3-Sulfate diffusion extracellular to periplasm
   Hesperetin 7-O-Glucuronide 3-Sulfate [extracellular space] <-> Hesperetin 7-O-Glucuronide 3-Sulfate [periplasm]

645. Glucuronate transport in via proton symport Hesperetin 7-O-Glucuronide 3-Sulfate, periplasmatic
   H+ [periplasm] + Hesperetin 7-O-Glucuronide 3-Sulfate [periplasm] -> H+ [cytosol] + Hesperetin 7-O-Glucuronide 3-Sulfate [cytosol]

646. Hesperetin 7-O-Glucuronide (Aglycone Of Hesperidin) diffusion extracellular to periplasm
   Hesperetin 7-O-Glucuronide (Aglycone Of Hesperidin) [extracellular space] <-> Hesperetin 7-O-Glucuronide (Aglycone Of Hesperidin) [periplasm]

647. Glucuronate transport in via proton symport Hesperetin 7-O-Glucuronide (Aglycone Of Hesperidin), periplasmatic
   H+ [periplasm] + Hesperetin 7-O-Glucuronide (Aglycone Of Hesperidin) [periplasm] -> H+ [cytosol] + Hesperetin 7-O-Glucuronide (Aglycone Of Hesperidin) [cytosol]

648. beta-glucuronidase reaction product export Hesperetin 7-O-Glucuronide (Aglycone Of Hesperidin), periplasmatic
   Hesperetin 7-O-Glucuronide (Aglycone Of Hesperidin) [cytosol] -> Hesperetin 7-O-Glucuronide (Aglycone Of Hesperidin) [periplasm]

649. beta-glucuronidase reaction product export Hesperetin 7-O-Sulfate, periplasmatic
   Hesperetin 7-O-Sulfate [cytosol] -> Hesperetin 7-O-Sulfate [periplasm]

650. Hesperetin 7-O-Sulfate diffusion extracellular to periplasm
   Hesperetin 7-O-Sulfate [extracellular space] <-> Hesperetin 7-O-Sulfate [periplasm]

651. beta-glucuronidase reaction product export Hesperetin, periplasmatic
   Hesperetin [cytosol] -> Hesperetin [periplasm]

652. Hesperetin diffusion extracellular to periplasm
   Hesperetin [extracellular space] <-> Hesperetin [periplasm]

653. Hypoxanthine diffusion extracellular to periplasm
   Hypoxanthine [extracellular space] <-> Hypoxanthine [periplasm]

654. Hypoxanthine transport irreversible, periplasmatic
   Hypoxanthine [periplasm] -> Hypoxanthine [cytosol]

655. proton diffusion extracellular to periplasm
   H+ [extracellular space] <-> H+ [periplasm]

656. ibuprofen acyl glucuronide diffusion extracellular to periplasm
   ibuprofen acyl glucuronide [extracellular space] <-> ibuprofen acyl glucuronide [periplasm]

657. Glucuronate transport in via proton symport ibuprofen acyl glucuronide, periplasmatic
   H+ [periplasm] + ibuprofen acyl glucuronide [periplasm] -> H+ [cytosol] + ibuprofen acyl glucuronide [cytosol]

658. beta-glucuronidase reaction product export ibuprofen-S, periplasmatic
   ibuprofen-S [cytosol] -> ibuprofen-S [periplasm]

659. ibuprofen-S diffusion extracellular to periplasm
   ibuprofen-S [extracellular space] <-> ibuprofen-S [periplasm]

660. L-Idonate diffusion extracellular to periplasm
   L-Idonate [extracellular space] <-> L-Idonate [periplasm]

661. L-idonate transport via proton symport, reversible, periplasmatic, EC 3.6.3
   H+ [periplasm] + L-Idonate [periplasm] <-> H+ [cytosol] + L-Idonate [cytosol]

662. L-isoleucine diffusion extracellular to periplasm
   L-isoleucine [extracellular space] <-> L-isoleucine [periplasm]

663. L-isoleucine transport via ABC system, periplasmatic
   ATP [cytosol] + H2O [cytosol] + L-isoleucine [periplasm] -> ADP [cytosol] + H+ [cytosol] + L-isoleucine [cytosol] + phosphate [cytosol]

664. L-isoleucine reversible transport via proton symport, periplasmatic
   H+ [periplasm] + L-isoleucine [periplasm] <-> H+ [cytosol] + L-isoleucine [cytosol]

665. Indomethacin Glucuronide diffusion extracellular to periplasm
   Indomethacin Glucuronide [extracellular space] <-> Indomethacin Glucuronide [periplasm]

666. Glucuronate transport in via proton symport Indomethacin Glucuronide, periplasmatic
   H+ [periplasm] + Indomethacin Glucuronide [periplasm] -> H+ [cytosol] + Indomethacin Glucuronide [cytosol]

667. beta-glucuronidase reaction product export Indomethacin, periplasmatic
   Indomethacin [cytosol] -> Indomethacin [periplasm]

668. Indomethacin diffusion extracellular to periplasm
   Indomethacin [extracellular space] <-> Indomethacin [periplasm]

669. indole-3-acetate diffusion extracellular to periplasm
   indole-3-acetate [extracellular space] <-> indole-3-acetate [periplasm]

670. Indole-3-acetate transport in via proton symport reversible, periplasmatic
   H+ [periplasm] + indole-3-acetate [periplasm] <-> H+ [cytosol] + indole-3-acetate [cytosol]

671. Indole diffusion extracellular to periplasm
   Indole [extracellular space] <-> Indole [periplasm]

672. Indole transport via proton symport, reversible, periplasmatic
   H+ [periplasm] + Indole [periplasm] <-> H+ [cytosol] + Indole [cytosol]

673. Inosine diffusion extracellular to periplasm
   Inosine [extracellular space] <-> Inosine [periplasm]

674. Inosine Transport in via Proton Symport, Reversible, periplasmatic
   H+ [periplasm] + Inosine [periplasm] <-> H+ [cytosol] + Inosine [cytosol]

675. Indanyl Glucuronide M1 diffusion extracellular to periplasm
   Indanyl Glucuronide M1 [extracellular space] <-> Indanyl Glucuronide M1 [periplasm]

676. Glucuronate transport in via proton symport Indanyl Glucuronide M1, periplasmatic
   H+ [periplasm] + Indanyl Glucuronide M1 [periplasm] -> H+ [cytosol] + Indanyl Glucuronide M1 [cytosol]

677. beta-glucuronidase reaction product export Indinavir, periplasmatic
   Indinavir [cytosol] -> Indinavir [periplasm]

678. Indinavir diffusion extracellular to periplasm
   Indinavir [extracellular space] <-> Indinavir [periplasm]

679. Isethionic acid diffusion extracellular to periplasm
   Isethionic acid [extracellular space] <-> Isethionic acid [periplasm]

680. isethionate transport via ABC system, periplasmatic
   ATP [cytosol] + H2O [cytosol] + Isethionic acid [periplasm] -> ADP [cytosol] + H+ [cytosol] + Isethionic acid [cytosol] + phosphate [cytosol]

681. Isoniazid diffusion extracellular to periplasm
   Isoniazid [extracellular space] <-> Isoniazid [periplasm]

682. Isoniazid permease, periplasmatic
   Isoniazid [periplasm] <-> Isoniazid [cytosol]

683. Isosorbide 5-Mononitrate 2-Beta-D-Glucuronide diffusion extracellular to periplasm
   Isosorbide 5-Mononitrate 2-Beta-D-Glucuronide [extracellular space] <-> Isosorbide 5-Mononitrate 2-Beta-D-Glucuronide [periplasm]

684. Glucuronate transport in via proton symport Isosorbide 5-Mononitrate 2-Beta-D-Glucuronide, periplasmatic
   H+ [periplasm] + Isosorbide 5-Mononitrate 2-Beta-D-Glucuronide [periplasm] -> H+ [cytosol] + Isosorbide 5-Mononitrate 2-Beta-D-Glucuronide [cytosol]

685. beta-glucuronidase reaction product export Isosorbide 5-Mononitrate, periplasmatic
   Isosorbide 5-Mononitrate [cytosol] -> Isosorbide 5-Mononitrate [periplasm]

686. Isosorbide 5-Mononitrate  diffusion extracellular to periplasm
   Isosorbide 5-Mononitrate [extracellular space] <-> Isosorbide 5-Mononitrate [periplasm]

687. Ketoprofen Glucuronide diffusion extracellular to periplasm
   Ketoprofen Glucuronide [extracellular space] <-> Ketoprofen Glucuronide [periplasm]

688. Glucuronate transport in via proton symport Ketoprofen Glucuronide, periplasmatic
   H+ [periplasm] + Ketoprofen Glucuronide [periplasm] -> H+ [cytosol] + Ketoprofen Glucuronide [cytosol]

Subsystem: Transport, periplasmatic